One subsystem of EMBL GEMs Clostridium formicaceticum ATCC 27076, a genome-scale metabolic model of Clostridium formicaceticum ATCC 27076: 10 reactions and 18 genes.
The model file names no subsystems; reactions are grouped by the subsystem or pathway that their identifiers have in BiGG, VMH, KEGG or MetaCyc, so a group may be only a fragment of its pathway.

- Acetate + ATP <=> Acetyl phosphate + ADP in the cytosol. Acetate kinase (EC 2.7.2.15), encoded by WP_070970656.1.
- Acetyl-CoA + Phosphate <=> Acetyl phosphate + CoA in the cytosol. Phosphotransacetylase (EC 2.3.1.8), encoded by WP_070964150.1.
- L-Lactate <=> D-Lactate in the cytosol. Lactate racemase (EC 5.1.2.1), encoded by WP_070972716.1.
- Reduced glutathione + D-Lactaldehyde + NAD+ <=> H+ + (R)-S-Lactoylglutathione + NADH in the cytosol. D-Lactaldehyde NAD+ oxidoreductase (glutathione-formylating), no gene assigned.
- ATP [cytosol] + H2O [cytosol] + Sodium [cytosol] => ADP [cytosol] + H+ [cytosol] + Phosphate [cytosol] + Sodium [extracellular space]. Sodium transport out via ABC system (EC 3.6.3.15, 3.6.3.7), encoded by WP_070972601.1 and WP_070972602.1.
- H+ + Oxaloacetate => CO2 + Pyruvate in the cytosol. Oxaloacetate decarboxylase (EC 4.1.1.3), encoded by WP_070970339.1.
- CoA + Pyruvate => Acetyl-CoA + Formate in the cytosol. Pyruvate formate lyase (EC 2.3.1.54), encoded by WP_070973226.1 or (WP_070963414.1 and WP_070963422.1) or (WP_070968909.1 and WP_070973226.1) or (WP_070969986.1 and WP_070973315.1).
- Acetaldehyde + CoA + NAD+ <=> Acetyl-CoA + H+ + NADH in the cytosol. Acetaldehyde dehydrogenase (acetylating) (EC 1.2.1.10), encoded by WP_070963398.1 or WP_070972400.1 or WP_070973113.1.
- Acetaldehyde + H+ + NADH => Ethanol + NAD+ in the cytosol. Alcohol dehydrogenase  reverse rxn  acetaldehyde   ethanol (EC 1.1.1.71), encoded by WP_070969950.1.
- Ethanol + NAD+ <=> Acetaldehyde + H+ + NADH in the cytosol. Alcohol dehydrogenase (ethanol) (EC 1.1.1.71), encoded by WP_070963433.1 or WP_070964475.1 or WP_070969950.1 or WP_070973113.1.

Subsystem: Pyruvate metabolism